Gut microbiome atlas model msp_0244, a genome-scale metabolic model of [Ruminococcus] sp. CAG:60 / Blautia sp. 2789STDY5608836 (metagenomic species pangenome msp_0244): subsystems with one or two reactions
The model file names no subsystems; reactions are grouped by the subsystem or pathway that their identifiers have in BiGG, VMH, KEGG or MetaCyc, so a group may be only a fragment of its pathway.

- H2O + PPi => 2 Phosphate + 2 H+ in the cytosol. Pyrophosphate phosphohydrolase (EC 3.6.1.1), no gene assigned.
Subsystem: (aminomethyl)phosphonate degradation

- NAD + CoA + Pyruvate => NADH + CO2 + Acetyl-CoA in the cytosol. pyruvate:NAD+ 2-oxidoreductase (CoA-acetylating) (EC 1.2.4.1, 1.8.1.4, 2.3.1.12, 1.2.1.51), no gene assigned.
Subsystem: pyruvate fermentation to acetate and lactate I

- Phosphate + Acetyl-CoA + H+ <=> CoA + Acetylphosphate in the cytosol. Acetyl-CoA:orthophosphate acetyltransferase (EC 2.3.1.8), no gene assigned.
- ADP + Acetylphosphate => ATP + Acetate + H+ in the cytosol. ATP:acetate phosphotransferase (EC 2.7.2.1, 2.7.2.15), no gene assigned.
Subsystem: Taurine and hypotaurine metabolism

- 2 O2- => O2 + H2O2 in the cytosol. Superoxide:superoxide oxidoreductase (EC 1.15.1.1), no gene assigned.
Subsystem: superoxide radicals degradation

- H2O + Glucose-1-phosphate => Phosphate + D-Glucose + H+ in the cytosol. D-Glucose-1-phosphate phosphohydrolase (EC 3.1.3.10), no gene assigned.
Subsystem: glucose and glucose-1-phosphate degradation

- HMG-CoA <=> Acetyl-CoA + Acetoacetate in the cytosol. (S)-3-Hydroxy-3-methylglutaryl-CoA acetoacetate-lyase (EC 4.1.3.4), no gene assigned.
- Succinyl-CoA + Acetoacetate <=> Succinate + Acetoacetyl-CoA in the cytosol. Succinyl-CoA:3-oxo-acid CoA-transferase (EC 2.8.3.5), no gene assigned.
Subsystem: Synthesis and degradation of ketone bodies

- MTTL + O-Acetyl-L-homoserine => Acetate + L-Methionine + H+ in the cytosol. O-Acetyl-L-homoserine acetate-lyase (adding methanethiol) (EC 2.5.1.49, 4.2.99.10), no gene assigned.
Subsystem: S-methyl-5-thio-alpha-D-ribose 1-phosphate degradation II

- D-Glucose + D-Fructose => Gluconolactone + Sorbitol in the cytosol. D-Glucose:D-fructose oxidoreductase (EC 1.1.99.28), no gene assigned.
Subsystem: sorbitol biosynthesis II

- ATP + CoA + H+ + Propionate => PPi + AMP + Propionyl-CoA in the cytosol. Propanoate:CoA ligase (AMP-forming) (EC 6.2.1.17, 6.2.1.1), no gene assigned.
Subsystem: beta-alanine biosynthesis II

- D-fructose-6-phosphate + Glyceraldehyde3-phosphate <=> D-Xylulose5-phosphate + D-Erythrose4-phosphate in the cytosol. D-Fructose 6-phosphate:D-glyceraldehyde-3-phosphate glycolaldehyde (EC 2.2.1.1), no gene assigned.
- Sedoheptulose 1,7-bisphosphate <=> Glycerone-phosphate + D-Erythrose4-phosphate in the cytosol. Sedoheptulose 1,7-bisphosphate D-glyceraldehyde-3-phosphate-lyase (EC 4.1.2.13), no gene assigned.
Subsystem: Carbon fixation in photosynthetic organisms

- H2O + Palmitoyl-CoA => CoA + H+ + Palmitate in the cytosol. Palmitoyl-CoA hydrolase (EC 3.1.2.2, 3.1.2.22), no gene assigned.
- NADPH + H+ + 3-Oxoacyl-CoA => NADP + (R)-3-Hydroxyacyl-CoA in the cytosol. (3R)-3-Hydroxyacyl-CoA:NADP+ oxidoreductase (EC 1.1.1.36), no gene assigned.
Subsystem: Fatty acid elongation

- D-Arabinose5-phosphate <=> D-Ribulose5-phosphate in the cytosol. D-Arabinose-5-phosphate ketol-isomerase (EC 5.3.1.13), no gene assigned.
Subsystem: superpathway of (Kdo)2-lipid A biosynthesis

- UDP-galactose + Undecaprenylphosphate <=> UMP + alpha-D-Galactosyl-diphosphoundecaprenol in the cytosol. UDP galactose:undecaprenyl-phosphate galactose phosphotransferase (EC 2.7.8.6), no gene assigned.
Subsystem: succinoglycan biosynthesis

- D-Arabinose <=> D-Ribulose in the cytosol. D-Arabinose ketol-isomerase (EC 5.3.1.3), no gene assigned.
Subsystem: D-arabinose degradation II

- NADH + H+ + 5-Dehydrogluconate => NAD + GLCN in the cytosol. D-Gluconate:NAD+ 5-oxidoreductase (EC 1.1.1.69), no gene assigned.
- NADPH + H+ + 5-Dehydrogluconate => NADP + GLCN in the cytosol. D-Gluconate:NADP+ 5-oxidoreductase (EC 1.1.1.69), no gene assigned.
Subsystem: L-idonate degradation

- ATP + Sedoheptulose7-phosphate => ADP + Sedoheptulose 1,7-bisphosphate in the cytosol. ATP:Sedoheptulose 7-phosphate 1-phosphotransferase (EC 2.7.1.11), no gene assigned.
Subsystem: sedoheptulose bisphosphate bypass

- H+ + cis-Aconitate => CO2 + Itaconate in the cytosol. cis-Aconitate carboxy-lyase (EC 4.1.1.6), no gene assigned.
Subsystem: C5-Branched dibasic acid metabolism

- Pyruvate + L-Aspartate4-semialdehyde => 2 H2O + H+ + Dihydrodipicolinate in the cytosol. L-Aspartate-4-semialdehyde hydro-lyase (adding pyruvate and (EC 4.2.1.52), no gene assigned.
Subsystem: L-lysine biosynthesis I

- H2O + (R)-Amygdalin => D-Glucose + (R)-Prunasin in the cytosol. amygdalin beta-glucosidase (EC 3.2.1.117), no gene assigned.
- H2O + (R)-Prunasin => D-Glucose + Mandelonitrile in the cytosol. (R)-Prunasin beta-D-glucohydrolase (EC 3.2.1.118), no gene assigned.
Subsystem: Cyanoamino acid metabolism

- CTP + H+ + 2-Trimethylaminoethylphosphonate <=> PPi + CMP-2-trimethylaminoethylphosphonate in the cytosol. CTP:choline-phosphate cytidylyltransferase (EC 2.7.7.15), no gene assigned.
- Acetyl-CoA + Demethylphosphinothricin <=> CoA + N-Adpt in the cytosol. acetyl-CoA:demethylphosphinothricin N-acetyltransferase (EC 2.3.1.-, 2.3.1.183), no gene assigned.
Subsystem: Phosphonate and phosphinate metabolism

- 2-Oxoglutarate + dTDP-4-amino-4,6-dideoxy-D-glucose => L-Glutamate + dTDP-4-oxo-6-deoxy-D-glucose in the cytosol. dTDP-4-amino-4,6-dideoxy-D-glucose:2-oxoglutarate aminotransferase (EC 2.6.1.33), no gene assigned.
Subsystem: Polyketide sugar unit biosynthesis

- NADP + Hg => NADPH + H+ + Hg2+ in the cytosol. Hg:NADP+ oxidoreductase (EC 1.16.1.1), no gene assigned.
Subsystem: phenylmercury acetate degradation

- NADH + H+ + D-Lactaldehyde => NAD + (R)-1,2-Propanediol in the cytosol. (R)-Propane-1,2-diol:NAD+ oxidoreductase (EC 1.1.1.77), no gene assigned.
Subsystem: methylglyoxal degradation VI

- O-Acetyl-L-serine + Selenide <=> Acetate + H+ + Selenocysteine in the cytosol. O3-Acetyl-L-serine acetate-lyase (adding hydrogen sulfide) (EC 2.5.1.47), no gene assigned.
Subsystem: superpathway of seleno-compound metabolism

- H2O + 2-Oxepanone => H+ + 6-Hydroxyhexanoate in the cytosol. epsilon-Caprolactone lactonohydrolase (EC 3.1.1.17), no gene assigned.
- NADPH + H+ + 6-Oxohexanoate => NADP + 6-Hydroxyhexanoate in the cytosol. 6-Hydroxyhexanoate:NADP+ oxidoreductase (EC 1.1.1.2), no gene assigned.
Subsystem: Caprolactam degradation

- 2-Oxoglutarate + dTDP-4-amino-4,6-dideoxy-D-galactose => L-Glutamate + dTDP-4-oxo-6-deoxy-D-glucose in the cytosol. dTDP-4-amino-4,6-dideoxy-D-galactose:2-oxoglutarate aminotransferase (EC 2.6.1.59, 2.6.1.33), no gene assigned.
Subsystem: enterobacterial common antigen biosynthesis

- H2O + 3-Ketolactose => beta-D-Glucose + 3-Keto-beta-D-galactose in the cytosol. 3-Ketolactose galactohydrolase (EC 3.2.1.23), no gene assigned.
Subsystem: lactose degradation II

- NAD + Galactitol 1-phosphate <=> NADH + H+ + L-Tagatose 6-phosphate in the cytosol. galactitol-1-phosphate:NAD+ oxidoreductase (EC 1.1.1.251), no gene assigned.
Subsystem: galactitol degradation

- Acetate + Lactoyl-CoA <=> Acetyl-CoA + L-Lactate in the cytosol. rxn03798 (EC 2.8.3.1), no gene assigned.
Subsystem: Styrene degradation

- Ethylamine + N-Isopropylammelide => H2O + H+ + Hydroxyatrazine in the cytosol. 4-(Ethylamino)-2-hydroxy-6-(isopropylamino)-1,3,5-triazine (EC 3.5.99.3), no gene assigned.
- H2O + 2-Chloro-4-hydroxy-6-amino-1,3,5-triazine <=> H+ + Cl- + Ammelide in the cytosol. 4-(ethylamino)-2-hydroxy-6-(isopropylamino)-1,3,5-triazine (EC 3.5.99.3), no gene assigned.
Subsystem: Atrazine degradation

- NADH + FMN + H+ => NAD + FMNH2 in the cytosol. FMNH2:NAD+ oxidoreductase (EC 1.5.1.29), no gene assigned.
- NADPH + FMN + H+ => NADP + FMNH2 in the cytosol. FMNH2:NADP+ oxidoreductase (EC 1.5.1.29), no gene assigned.
Subsystem: Butirosin and neomycin biosynthesis

- NADPH + H+ + 2 Farnesyldiphosphate => NADP + 2 PPi + Supraene in the cytosol. Squalene synthase (EC 2.5.1.21), no gene assigned.
Subsystem: superpathway of ergosterol biosynthesis I

- H2O + NAD + Perillaldehyde => NADH + 2 H+ + Perillic acid in the cytosol. Aldehyde:NAD+ oxidoreductase (EC 1.2.1.3), no gene assigned.
- H2O + (4S,7R)-4-Isopropenyl-7-methyl-2-oxo-oxepanone => (3S)-6-Hydroxy-3-isopropenyl-heptanoate in the cytosol. 4-isopropenyl-7-methyloxepan-2-one lactonohydrolase (EC 3.1.1.83), no gene assigned.
Subsystem: Limonene and pinene degradation

- ribose-5-phosphate + Aminofructose 6-phosphate => Sedoheptulose7-phosphate + Iminoerythrose 4-phosphate in the cytosol. sedoheptulose-7-phosphate:D-glyceraldehyde-3-phosphate (EC 2.2.1.1), no gene assigned.
Subsystem: Biosynthesis of ansamycins

- NADH + H+ + 1-Naphthaldehyde => NAD + 1-Naphthalenemethanol in the cytosol. alcohol:NAD+ oxidoreductase (EC 1.1.1.1), no gene assigned.
- NADH + H+ + 2-Naphthaldehyde => NAD + (2-Naphthyl)methanol in the cytosol. alcohol:NAD+ oxidoreductase (EC 1.1.1.1), no gene assigned.
Subsystem: Naphthalene degradation

- NADP + 1,2-Dihydronaphthalene-1,2-diol => NADPH + H+ + 1,2-Naphthalenediol in the cytosol. 1,2-Dihydronaphthalene-1,2-diol dehydrogenase (EC 1.3.1.20), no gene assigned.
Subsystem: Metabolism of xenobiotics by cytochrome P450

- GDP-4-dehydro-D-rhamnose <=> GDP-4-keto-6-L-deoxygalactose in the cytosol. rxn04865 (EC 1.1.1.271), no gene assigned.
Subsystem: colanic acid building blocks biosynthesis

- S-Adenosyl-homocysteine + H+ + Precorrin 2 => S-Adenosyl-L-methionine + Precorrin 1 in the cytosol. S-adenosyl-L-methionine:precorrin-1 C-methyltransferase (EC 2.1.1.107), no gene assigned.
- S-Adenosyl-homocysteine + H+ + Precorrin 1 => S-Adenosyl-L-methionine + UroporphyrinogenIII in the cytosol. S-adenosyl-L-methionine:uroporphyrinogen-III C-methyltransferase (EC 2.1.1.107), no gene assigned.
Subsystem: adenosylcobalamin biosynthesis II (aerobic)

- S-Adenosyl-L-methionine + Sarcosine => S-Adenosyl-homocysteine + H+ + Dimethylglycine in the cytosol. S-adenosyl-L-methionine:sarcosine N-methyltransferase (EC 2.1.1.156, 2.1.1.157), no gene assigned.
- S-Adenosyl-homocysteine + H+ + BET => S-Adenosyl-L-methionine + Dimethylglycine in the cytosol. S-adenosyl-L-methionine:N,N-dimethylglycine N-methyltransferase (EC 2.1.1.157), no gene assigned.
Subsystem: glycine betaine biosynthesis IV (from glycine)

- Phosphate + H+ + 2-alpha-D-Glucosyl-D-glucose <=> D-Glucose + beta-D-Glucose 1-phosphate in the cytosol. 2-alpha-D-glucosyl-D-glucose:phosphate beta-D-glucosyltransferase (EC 2.4.1.230), no gene assigned.
Subsystem: kojibiose degradation

- ATP + CoA + H+ + Myristic acid => PPi + AMP + Myristoyl-CoA in the cytosol. fatty-acid--CoA ligase (tetradecanoate) (EC 6.2.1.3), no gene assigned.
Subsystem: long-chain fatty acid activation

- NADH + H+ + RCHO => NAD + 1-Alcohol in the cytosol. primary_alcohol:NAD+ oxidoreductase (EC 1.1.1.1, 1.1.1.71), no gene assigned.
- NAD + Reduced rubredoxin <=> NADH + H+ + Oxidized rubredoxin in the cytosol. Rubredoxin:NAD+ oxidoreductase (EC 1.18.1.1, 1.18.1.4), no gene assigned.
Subsystem: Fatty Acid Degradation

- GDP-mannose + Dolichyl phosphate <=> GDP + Dolichyl phosphate D-mannose in the cytosol. GDPmannose:dolichyl-phosphate O-beta-D-mannosyltransferase (EC 2.4.1.83), no gene assigned.
Subsystem: N-Glycan biosynthesis

- S-Ribosylhomocysteine => Homocysteine + 4-5-dihydroxy-2-3-pentanedione in the cytosol. S-(5-deoxy-D-ribos-5-yl)-L-homocysteine homocysteine-lyase (EC 4.4.1.21), no gene assigned.
Subsystem: S-adenosyl-L-methionine cycle I

- NADPH + H+ + O-Alkylglycerone phosphate => NADP + 1-Alkyl-sn-glycero-3-phosphate in the cytosol. rxn06663 (EC 1.1.1.101), no gene assigned.
- Acyl-CoA + 1-Alkyl-sn-glycero-3-phosphate => CoA + 2-Acyl-1-alkyl-sn-glycero-3-phosphate in the cytosol. Acetyl-CoA:1-alkyl-sn-glycero-3-phosphate 2-O-acetyltransferase (EC 2.3.1.51), no gene assigned.
Subsystem: Ether lipid metabolism

- H2O + GM2 => N-Acetyl-D-chondrosamine + GM3 in the cytosol. N-Acetyl-D-galactosaminyl-(N-acetylneuraminyl)-D-galactosyl-D- (EC 3.2.1.52), no gene assigned.
Subsystem: Glycosphingolipid biosynthesis - ganglio series

- S-Adenosyl-L-methionine + Methylarsonite <=> S-Adenosyl-homocysteine + 2 H+ + Cacodylate in the cytosol. S-adenosyl-L-methionine:methylarsonite As-methyltransferase (EC 2.1.1.137), no gene assigned.
Subsystem: arsenate detoxification I (glutaredoxin)

- H2O + Penam => H+ + Penicilloic acid in the cytosol. Penicillin hydrolase (EC 3.5.2.6), no gene assigned.
Subsystem: Penicillin and cephalosporin biosynthesis

- 2 ATP + NH3 + H2CO3 => 2 ADP + Phosphate + H+ + Carbamoylphosphate in the cytosol. rxn07456 (EC 6.3.5.5), no gene assigned.
Subsystem: UREA CYCLE

- H2O + Ala-Ala <=> 2 D-Alanine in the cytosol. D-Ala-D-Ala dipeptidase (EC 3.4.13.22, 3.4.17.14), no gene assigned.
Subsystem: vancomycin resistance I

- ATP + H+ + Lipoate <=> PPi + Lipoyl-AMP in the cytosol. ATP:lipoate adenylyltransferase (EC 2.7.7.63), no gene assigned.
- Lipoyl-AMP + Apoprotein => AMP + H+ + Protein N6-(lipoyl)lysine in the cytosol. rxn07585 (EC 2.7.7.63), no gene assigned.
Subsystem: Lipoic acid metabolism

- NAD + CoA + 2-Oxoglutarate => NADH + CO2 + Succinyl-CoA in the cytosol. 2-Oxogluterate dehydrogenase (EC 1.2.4.2, 1.8.1.4, 2.3.1.61), no gene assigned.
Subsystem: superpathway of cytosolic glycolysis (plants), pyruvate dehydrogenase and TCA cycle

- NADH + H+ + (2E)-Hexadecenoyl-[acp] => NAD + Palmitoyl-ACP in the cytosol. enoyl-[acyl-carrier-protein] reductase (NADH) (n-C16:0) (EC 1.3.1.9), no gene assigned.
Subsystem: superpathway of fatty acid biosynthesis II (plant)

- NADPH + H+ + 2-Aceto-2-hydroxybutanoate => NADP + 2,3-Dihydroxy-3-methylvalerate in the cytosol. ketol-acid reductoisomerase (2-Acetolactate) (EC 1.1.1.86), no gene assigned.
Subsystem: superpathway of branched chain amino acid biosynthesis

- Glycerol-3-phosphate + strcoa => CoA + 1-octadecanoyl-sn-glycerol 3-phosphate in the cytosol. stearoyl-glycerol-3-phosphate O-acyltransferase (EC 2.3.1.15), no gene assigned.
Subsystem: superpathway of phospholipid biosynthesis I (bacteria)

- H2O + Luteolin 7-O-[beta-D-glucuronosyl-(1->2)-beta-D-glucuronide]-4'-O-beta-D- glucuronide => Glucuronate + Luteolin 7-O-beta-D-diglucuronide in the cytosol. beta-D-glucuronoside glucuronosohydrolase (EC 3.2.1.31), no gene assigned.
Subsystem: Flavone and flavonol biosynthesis

- NADPH + H+ + Retinal => NADP + Retinol in the cytosol. retinol: NADP+ oxidoreductase (EC 1.1.1.-, 1.1.1.300), no gene assigned.
Subsystem: Retinol metabolism

- H2O + Monoethylglycinexylidide <=> H+ + 2,6-DMA + N-Ethylglycine in the cytosol. Monoethylglycinexylidide amidohydrolase (EC 3.1.1.1), no gene assigned.
Subsystem: Drug metabolism - cytochrome P450

- H2O + O2 + S-Sulfanylglutathione => GSH + Sulfite in the cytosol. S-sulfanylglutathione:oxygen oxidoreductase (EC 1.13.11.18), no gene assigned.
Subsystem: sulfide oxidation III (persulfide dioxygenase)

- NADP + L-Sorbosonate <=> NADPH + H+ + 2,5-diketo-D-gluconate in the cytosol. 2-dehydro-L-idonate:NADP+ 5-oxidoreductase (EC 1.1.1.274), no gene assigned.
Subsystem: ketogluconate metabolism

- ADP [cytosol] + Phosphate [cytosol] + 4 H+ [extracellularC] => H2O [cytosol] + ATP [cytosol] + 3 H+ [cytosol]. ATP synthase (four protons for one ATP) (periplasm) (EC 3.6.3.14, 7.1.2.2), no gene assigned.
Subsystem: ATP biosynthesis

- ADP + Phosphate + Isovaleryl-CoA => ATP + CoA + Isovaleric acid in the cytosol. 4-Methyl-2-oxopentanoate:NAD+ oxidoreductase (EC 1.2.1.25), no gene assigned.
Subsystem: L-leucine degradation I